Lcrispatus_draftGEM_v4 (V-Varga/Vaginomics__GEMs_MCMM): Galactose metabolism
Organism: an organism or community that the file does not name
25 reactions and 32 genes.

1. Galactosylglycerol_galactohydrolase, EC 3.2.1.22
   H2O + 3 beta D Galactosyl sn glycerol <-> Glycerol + D_Galactose  (system)
   Genes: LCRIS_01403 or LCRIS_01509 or Lcrispatus_WP_158182011.1
   Note: Included by getKEGGModelForOrganism (without HMMs)

2. melibiose_galactohydrolase, EC 3.2.1.22
   H2O + Melibiose <-> D_Glucose + D_Galactose  (system)
   Genes: LCRIS_01403 or LCRIS_01509 or Lcrispatus_WP_158182011.1
   Note: Included by getKEGGModelForOrganism (without HMMs)

3. sucrose_glucohydrolase, EC 3.2.1.10, 3.2.1.20, 3.2.1.26, 3.2.1.48
   H2O + Sucrose <-> D_Glucose + D_Fructose  (system)
   Genes: LCRIS_00399 or LCRIS_00501 or LCRIS_01512 or LCRIS_01830 or LCRIS_01897 or Lcrispatus_WP_023487727.1 or Lcrispatus_WP_065990111.1 or Lcrispatus_WP_158181715.1 or Lcrispatus_WP_158181740.1
   Note: Included by getKEGGModelForOrganism (without HMMs)

4. Raffinose_fructohydrolase, EC 3.2.1.26
   H2O + Raffinose <-> D_Fructose + Melibiose  (system)
   Genes: LCRIS_00399 or LCRIS_00501 or LCRIS_01512 or Lcrispatus_WP_158181715.1 or Lcrispatus_WP_158181740.1
   Note: Included by getKEGGModelForOrganism (without HMMs)

5. Stachyose_fructohydrolase, EC 3.2.1.26
   H2O + Stachyose <-> D_Fructose + D Gal alpha 1 6D Gal alpha 1 6D Glucose  (system)
   Genes: LCRIS_00399 or LCRIS_00501 or LCRIS_01512 or Lcrispatus_WP_158181715.1 or Lcrispatus_WP_158181740.1
   Note: Included by getKEGGModelForOrganism (without HMMs)

6. rxn03838, EC 3.2.1.22
   H2O + D Gal alpha 1 6D Gal alpha 1 6D Glucose <-> D_Galactose + Melibiose  (system)
   Genes: LCRIS_01403 or LCRIS_01509 or Lcrispatus_WP_158182011.1
   Note: Included by getKEGGModelForOrganism (without HMMs)

7. Raffinose_galactohydrolase, EC 3.2.1.22
   H2O + Raffinose <-> Sucrose + D_Galactose  (system)
   Genes: LCRIS_01403 or LCRIS_01509 or Lcrispatus_WP_158182011.1
   Note: Included by getKEGGModelForOrganism (without HMMs)

8. 3 O alpha D Galactosyl 1D myo inositol galactohydrolase, EC 3.2.1.22
   H2O + alpha D Galactosyl 1 3 1D myo inositol <-> D_Galactose + myo_Inositol  (system)
   Genes: LCRIS_01403 or LCRIS_01509 or Lcrispatus_WP_158182011.1
   Note: Included by getKEGGModelForOrganism (without HMMs)

9. Epimelibiose_galactohydrolase, EC 3.2.1.22
   H2O + Epimelibiose <-> D_Galactose + D_Mannose  (system)
   Genes: LCRIS_01403 or LCRIS_01509 or Lcrispatus_WP_158182011.1
   Note: Included by getKEGGModelForOrganism (without HMMs)

10. Lactose_galactohydrolase, EC 3.2.1.108, 3.2.1.23
   H2O + Lactose <-> D_Galactose + alpha D Glucose  (system)
   Genes: LCRIS_01416 or LCRIS_01417 or Lcrispatus_WP_158182019.1
   Note: Included by getKEGGModelForOrganism (without HMMs)

11. Melibiitol_galactohydrolase, EC 3.2.1.22
   H2O + Melibiitol <-> D_Galactose + D_Sorbitol  (system)
   Genes: LCRIS_01403 or LCRIS_01509 or Lcrispatus_WP_158182011.1
   Note: Included by getKEGGModelForOrganism (without HMMs)

12. a-galactosidase (stachyose), EC 3.2.1.22
   H2O + Stachyose <-> D_Galactose + Raffinose  (system)
   Genes: LCRIS_01403 or LCRIS_01509 or Lcrispatus_WP_158182011.1
   Note: Included by getKEGGModelForOrganism (without HMMs)

13. D galactose 1 epimerase, EC 5.1.3.3
   D_Galactose <-> alpha D Galactose  (system)
   Genes: LCRIS_01410 or Lcrispatus_WP_098036981.1
   Note: Included by getKEGGModelForOrganism (without HMMs)

14. ATP alpha D galactose 1 phosphotransferase, EC 2.7.1.6
   ATP + alpha D Galactose <-> ADP + alpha D Galactose 1 phosphate  (system)
   Genes: LCRIS_01412 or Lcrispatus_WP_158182015.1
   Note: Included by getKEGGModelForOrganism (without HMMs)

15. UDP glucose alpha D galactose 1 phosphate uridylyltransferase, EC 2.7.7.12
   UDP_glucose + alpha D Galactose 1 phosphate <-> UDP alpha D galactose + D Glucose 1 phosphate  (system)
   Genes: LCRIS_01411
   Note: Included by getKEGGModelForOrganism (without HMMs)

16. UDP glucose 4 epimerase, EC 5.1.3.2
   UDP_glucose <-> UDP alpha D galactose  (system)
   Genes: LCRIS_01418 or Lcrispatus_WP_005726606.1
   Note: Included by getKEGGModelForOrganism (without HMMs)

17. UDP alpha D galactopyranose furanomutase, EC 5.4.99.9
   UDP alpha D galactose <-> UDP alpha D galactofuranose  (system)
   Genes: LCRIS_01752
   Note: Included by getKEGGModelForOrganism (without HMMs)

18. UTP alpha D glucose 1 phosphate uridylyltransferase, EC 2.7.7.64, 2.7.7.9
   UTP + D Glucose 1 phosphate <-> Diphosphate + UDP_glucose  (system)
   Genes: LCRIS_00629 or Lcrispatus_WP_005718590.1
   Note: Included by getKEGGModelForOrganism (without HMMs)

19. alpha D Glucose 1 phosphate 1 6 phosphomutase, EC 5.4.2.2, 5.4.2.5
   D Glucose 1 phosphate <-> alpha D Glucose 6 phosphate  (system)
   Genes: LCRIS_00689 or Lcrispatus_WP_068813516.1
   Note: Included by getKEGGModelForOrganism (without HMMs)

20. ATP alpha D glucose 6 phosphotransferase, EC 2.7.1.1, 2.7.1.2
   ATP + alpha D Glucose <-> ADP + alpha D Glucose 6 phosphate  (system)
   Genes: Lcrispatus_WP_013086204.1 or Lcrispatus_WP_158181675.1
   Note: Included by getKEGGModelForOrganism (using HMMs)

21. ATP D tagatose 6 phosphate 1 phosphotransferase, EC 2.7.1.11, 2.7.1.144, 2.7.1.56
   ATP + D Tagatose 6 phosphate <-> ADP + D Tagatose 1 6 bisphosphate  (system)
   Genes: LCRIS_01007 or Lcrispatus_WP_005720158.1
   Note: Included by getKEGGModelForOrganism (without HMMs)

22. CTP D tagatose 6 phosphate 1 phosphotransferase, EC 2.7.1.11
   CTP + D Tagatose 6 phosphate <-> CDP + D Tagatose 1 6 bisphosphate  (system)
   Genes: LCRIS_01007 or Lcrispatus_WP_005720158.1
   Note: Included by getKEGGModelForOrganism (without HMMs)

23. UTP D tagatose 6 phosphate 1 phosphotransferase, EC 2.7.1.11
   UTP + D Tagatose 6 phosphate <-> UDP + D Tagatose 1 6 bisphosphate  (system)
   Genes: LCRIS_01007 or Lcrispatus_WP_005720158.1
   Note: Included by getKEGGModelForOrganism (without HMMs)

24. ITP D tagatose 6 phosphate 1 phosphotransferase, EC 2.7.1.11
   ITP + D Tagatose 6 phosphate <-> IDP + D Tagatose 1 6 bisphosphate  (system)
   Genes: LCRIS_01007 or Lcrispatus_WP_005720158.1
   Note: Included by getKEGGModelForOrganism (without HMMs)

25. N acetyl D galactosamine 6 phosphate amidohydrolase, EC 3.5.1.25
   H2O + N Acetyl D galactosamine 6 phosphate <-> Acetate + D Galactosamine 6 phosphate  (system)
   Genes: Lcrispatus_WP_158181649.1
   Note: Included by getKEGGModelForOrganism (using HMMs)